One subsystem of Model Exported from COBRA Toolbox (rangel10/tesis-repo), a genome-scale metabolic model of Saccharomyces cerevisiae S288C: 164 reactions.

Boundary reactions, extracellular space, leaves the system: Episterol ester yeast specific; Episterol; Ergosterol; Ergosterol ester yeast specific; 1 3 beta D Glucan; Ethanolamine; 2 Hydroxybutyrate; Ethanol; Fecosterol; 2 methylbutyl acetate; 2 methylbutyraldehyde; 2 methyl 1 butanol; 2 methylpropanal; 2 phenylethanol; Fecosterol ester yeast specific; FMN; 3-Carboxy-3-hydroxy-4-methylpentanoate; 3 Methylbutanal; Formate; D-Fructose; (S)-3-Methyl-2-oxopentanoate; 4-Aminobutanoate; Fumarate; Sn-Glycero-3-phosphocholine; 4-Aminobenzoate; 5-Amino-4-oxopentanoate; Sn-Glycero-3-phospho-1-inositol; D-Galactose; 8-Amino-7-oxononanoate; N N bisformyl dityrosine; L Arabinitol; Acetate; Acetaldehyde; Acetic ester; D-Galacturonate; D-Glucosamine 6-phosphate; Glycolaldehyde; L-Glutamine; L-Glutamate; Glyoxylate; Adenine; Adenosine; 2-Oxoglutarate; L-Alanine; Glycine; Glycerol; Guanosine; Oxidized glutathione; Reduced glutathione; Allantoin; Allantoate; S-Adenosyl-L-methionine; D Arabinose; L-Arabinose; Guanine; L-Arginine; Hexadecanoate (n-C16:0); Hexadecenoate (n-C16:1); L-Asparagine; L-Aspartate; R R 2 3 Butanediol; Biotin; Hexacosanoate n C260; L-Histidine; Hypoxanthine; Isoamyl acetate; Isoamyl alcohol; Isobutyl acetate; Choline; Citrate; CO2; L-Carnitine; Cytosine; L-Cysteine; Cytidine; Deoxyadenosine; 7,8-Diaminononanoate; Isobutyl alcohol; Indole 3 acetaldehyde; L-Isoleucine; Indole 3 ethanol; Myo-Inositol; Decanoate (n-C10:0); Deoxycytidine; Dodecanoate (n-C12:0); Inosine; Deoxyguanosine; Deoxyinosine; D-Lactate; L-Lactate; Lanosterol; Lanosterol ester yeast specific; DTTP; Deoxyuridine; L-Leucine; L-Lysine; L-Malate; Maltose; Riboflavin; D-Sorbitol; D-Mannose; Melibiose; L-Methionine; S-Methyl-L-methionine; Nicotinate; L Sorbitol; L-Serine; Sulfite; Spermidine; Spermine; L Sorbose; Succinate; Nicotinamide adenine dinucleotide phosphate; NMN; Sucrose; Taurine; Thiamin; Oxaloacetate; Octadecanoate (n-C18:0); Octadecenoate (n-C18:1); Octadecadienoate n C182; Ornithine; Thiamin monophosphate; Thiamine diphosphate; L-Threonine; Thymine; Phenylacetaldehyde; Adenosine 3',5'-bisphosphate; Thymidine; Trehalose; L-Tryptophan; Phosphatidylcholine yeast specific; Pectin; Peptide; L-Phenylalanine; Phenethyl acetate; (R)-Pantothenate; Tetradecanoate (n-C14:0); L-Tyrosine; Uracil; Urea; Uridine; L-Valine; Xanthine; Xanthosine; L-Proline; Phosphatidyl 1D myo inositol yeast specific; Putrescine; Pyruvate; D-Xylose.
Boundary reactions, extracellular space, leaves the system: Xylitol; D-Ribose; Zymosterol; Zymosterol ester yeast specific.
Boundary reactions, extracellular space, both ways: Fe2+; D-Glucose; H2O; H+; Potassium; Sodium; Sulfate; Ammonium; O2; Phosphate.

Subsystem: Extracellular exchange